Fatty acid elongation in Ligilactobacillus salivarius
Subsystem of Lactobacillus salivarius strain 01M14315 (Tjmoutinho/Lactobacillus), a genome-scale metabolic model of Ligilactobacillus salivarius. It holds 7 reactions and 1 gene.
The model file names no subsystems; reactions are grouped by the subsystem or pathway that their identifiers have in BiGG, VMH, KEGG or MetaCyc, so a group may be only a fragment of its pathway.

- NAD + (S)-3-Hydroxyhexadecanoyl-CoA ⇌ NADH + H+ + 3-Oxopalmitoyl-CoA in the cytosol. (S)-3-Hydroxyhexadecanoyl-CoA:NAD+ oxidoreductase (EC 1.1.1.211, 1.1.1.35), encoded by 1624__SBML_DOTHSBML_DOT__peg_._1828 or 1624__SBML_DOTHSBML_DOT__peg_._1828.
- NAD + (S)-3-Hydroxytetradecanoyl-CoA ⇌ NADH + H+ + 3-Oxotetradecanoyl-CoA in the cytosol. (S)-3-Hydroxytetradecanoyl-CoA:NAD+ oxidoreductase (EC 1.1.1.211, 1.1.1.35), encoded by 1624__SBML_DOTHSBML_DOT__peg_._1828 or 1624__SBML_DOTHSBML_DOT__peg_._1828.
- NAD + (S)-Hydroxydecanoyl-CoA ⇌ NADH + H+ + 3-Oxodecanoyl-CoA in the cytosol. (S)-Hydroxydecanoyl-CoA:NAD+ oxidoreductase (EC 1.1.1.211, 1.1.1.35), encoded by 1624__SBML_DOTHSBML_DOT__peg_._1828 or 1624__SBML_DOTHSBML_DOT__peg_._1828.
- NAD + (S)-3-Hydroxyacyl-CoA ⇌ NADH + H+ + 3-Oxoacyl-CoA in the cytosol. (3S)-3-Hydroxyacyl-CoA:NAD+ oxidoreductase (EC 1.1.1.-, 1.1.1.211, 1.1.1.35), encoded by 1624__SBML_DOTHSBML_DOT__peg_._1828.
- NAD + (S)-Hydroxyhexanoyl-CoA ⇌ NADH + H+ + 3-Oxohexanoyl-CoA in the cytosol. (S)-Hydroxyhexanoyl-CoA:NAD+ oxidoreductase (EC 1.1.1.211, 1.1.1.35), encoded by 1624__SBML_DOTHSBML_DOT__peg_._1828 or 1624__SBML_DOTHSBML_DOT__peg_._1828.
- NAD + (S)-3-Hydroxydodecanoyl-CoA ⇌ NADH + H+ + 3-Oxododecanoyl-CoA in the cytosol. (S)-3-Hydroxydodecanoyl-CoA:NAD+ oxidoreductase (EC 1.1.1.211, 1.1.1.35), encoded by 1624__SBML_DOTHSBML_DOT__peg_._1828 or 1624__SBML_DOTHSBML_DOT__peg_._1828.
- NAD + (S)-Hydroxyoctanoyl-CoA ⇌ NADH + H+ + 3-Oxooctanoyl-CoA in the cytosol. (S)-Hydroxyoctanoyl-CoA:NAD+ oxidoreductase (EC 1.1.1.211, 1.1.1.35), encoded by 1624__SBML_DOTHSBML_DOT__peg_._1828 or 1624__SBML_DOTHSBML_DOT__peg_._1828.